One subsystem of Path2Models BMID000000140261, a genome-scale metabolic model of Syntrophomonas wolfei subsp. wolfei (strain DSM 2245B / Goettingen): 1 reaction and 1 gene.
The model assigns no subsystems; reactions are grouped by the KEGG pathway of their KEGG reaction, so a group may be only a fragment of its pathway. Arrows are two-way because the pipeline did not curate directions.

reaction | equation | compartment | EC | gene rule | PMID
UDP-glucose:NAD+ 6-oxidoreductase | H2O + UDP-D-glucose(2-) + 2 NAD(+) ⇌ 3 H(+) + 2 NADH(2-) + UDP-alpha-D-glucuronate(3-) | intracellular | 1.1.1.22 | Swol_0617 | -

Subsystem: Ascorbate and aldarate metabolism